Reactions with no subsystem in Saccharomyces cerevisiae S288C
Subsystem of cerevisiaeMod2 (notblank/Sacaromises-B-and-C), a genome-scale metabolic model of Saccharomyces cerevisiae S288C. It holds 6 reactions and 9 genes.

1. ADP ribose 2 3 cyclic phosphodiesterase
   2',3'-Cyclic AMP + H2O + H+ => Adenosine 2 phosphate  (cytosol)
   Genes: CPD1

2. Trans aconitate 3 methyltransferase
   Trans-Aconitate + S-Adenosyl-L-methionine => E 3 carboxyl 2 pentenedioate 5 methyl ester + S-Adenosyl-L-homocysteine  (cytosol)
   Genes: TMT1

3. Hydrogen peroxide reductase  thioredoxin   mitochondrial, EC 1.11.1.15, 1.11.1.16
   Hydrogen peroxide + Reduced thioredoxin <=> 2 H2O + Oxidized thioredoxin  (mitochondria)
   Genes: PRX1 and TRX3

4. Thioredoxin  nuclear  irreversible, EC 1.11.1.15, 1.11.1.16
   Hydrogen peroxide + Reduced thioredoxin => 2 H2O + Oxidized thioredoxin  (nucleus)
   Genes: (DOT5 and TRX1) or (DOT5 and TRX2)

5. Hydrogen peroxide reductase  thioredoxin   peroxisomal, EC 1.11.1.15, 1.11.1.16
   Hydrogen peroxide + Reduced thioredoxin <=> 2 H2O + Oxidized thioredoxin  (peroxisome/glyoxysome)
   Genes: (AHP1 and TRX1) or (AHP1 and TRX2)

6. acetyl-CoA C-acetyltransferase
   2 Acetyl-CoA <=> Acetoacetyl-CoA + CoA  (cytosol)
   Genes: phaA